Pathway: Nucleotide metabolism - Gekko japonicus (Schlegel's Japanese gecko)
KEGG pathway gja01232
Organism: Gekko japonicus (Schlegel's Japanese gecko) (Eukaryotes > Animals > Reptiles > Squamata)
Projected from a reference pathway through KEGG orthologs, so not all of it need apply to this organism.
Class: Pathway map

[Deoxyribonucleotide biosynthesis, ADP/GDP/CDP/UDP => dATP/dGTP/dCTP/dUTP (module M00053, complete in this genome)]
(1) ADP => dADP. dADP + Thioredoxin disulfide + H2O <=> Thioredoxin + ADP (R02017, EC 1.17.4.1). Catalysed by ribonucleoside-diphosphate reductase subunit M1: RRM1 (107122175); ribonucleoside-diphosphate reductase subunit M2: RRM2 (107109636), RRM2B (107124672).
(2) dADP <=> dATP. ATP + dADP <=> ADP + dATP (R01137, EC 2.7.4.6). Catalysed by nucleoside-diphosphate kinase: 107106272, NME6 (107106966), NME7 (107110298), 107118130, 107118131, NME4 (107126197); adenylate/nucleoside-diphosphate kinase: 107114991, 107120833.
(3) New starting compound: GDP => dGDP. dGDP + Thioredoxin disulfide + H2O <=> GDP + Thioredoxin (R02019, EC 1.17.4.1). Catalysed by ribonucleoside-diphosphate reductase subunit M1: RRM1; ribonucleoside-diphosphate reductase subunit M2: RRM2, RRM2B.
(4) dGDP <=> dGTP. ATP + dGDP <=> ADP + dGTP (R01857, EC 2.7.4.6). Catalysed by nucleoside-diphosphate kinase: 107106272, NME6, NME7, 107118130, 107118131, NME4; adenylate/nucleoside-diphosphate kinase: 107114991, 107120833.
(5) New starting compound: CDP => dCDP. dCDP + Thioredoxin disulfide + H2O <=> Thioredoxin + CDP (R02024, EC 1.17.4.1). Catalysed by ribonucleoside-diphosphate reductase subunit M1: RRM1; ribonucleoside-diphosphate reductase subunit M2: RRM2, RRM2B.
(6) dCDP <=> dCTP. ATP + dCDP <=> ADP + dCTP (R02326, EC 2.7.4.6). Catalysed by nucleoside-diphosphate kinase: 107106272, NME6, NME7, 107118130, 107118131, NME4; adenylate/nucleoside-diphosphate kinase: 107114991, 107120833.
(7) New starting compound: UDP <=> dUDP. dUDP + Thioredoxin disulfide + H2O <=> Thioredoxin + UDP (R02018, EC 1.17.4.1). Catalysed by ribonucleoside-diphosphate reductase subunit M1: RRM1; ribonucleoside-diphosphate reductase subunit M2: RRM2, RRM2B.
(8) dUDP <=> dUTP. ATP + dUDP <=> ADP + dUTP (R02331, EC 2.7.4.6). Catalysed by nucleoside-diphosphate kinase: 107106272, NME6, NME7, 107118130, 107118131, NME4; adenylate/nucleoside-diphosphate kinase: 107114991, 107120833.

[Adenine ribonucleotide degradation, AMP => Urate (module M00958, complete in this genome)]
(1) AMP => IMP. AMP + H2O <=> IMP + Ammonia (R00181, EC 3.5.4.6). Catalysed by AMP deaminase: AMPD3 (107106774), 107109031, AMPD2 (107120787), AMPD1 (107125830).
(2) IMP => Inosine. IMP + H2O <=> Inosine + Orthophosphate (R01126, EC 3.1.3.5). Catalysed by 5'-nucleotidase: 107109481, 107111111, NT5C1A (107115958), NT5C2 (107117943), 107118672, NT5DC4 (107118777), NT5M (107124238); 5'-nucleotidase: NT5E (107108861).
(3) From the substrate of step 1: AMP => Adenosine. AMP + H2O <=> Adenosine + Orthophosphate (R00183, EC 3.1.3.5). Catalysed by 5'-nucleotidase: 107109481, 107111111, NT5C1A, NT5C2, 107118672, NT5DC4, NT5M; 5'-nucleotidase: NT5E.
(4) Adenosine => Inosine. Adenosine + H2O <=> Inosine + Ammonia (R01560, EC 3.5.4.4). Catalysed by adenosine deaminase: ADA (107112790); purine-nucleoside/S-methyl-5'-thioadenosine phosphorylase / adenosine deaminase: LACC1 (107122793); adenosine deaminase CECR1: ADA2 (107115460).
(5) Inosine <=> Hypoxanthine. Inosine + Orthophosphate <=> Hypoxanthine + alpha-D-Ribose 1-phosphate (R01863, EC 2.4.2.1). Catalysed by purine-nucleoside phosphorylase: PNP (107116164), 107119359; purine-nucleoside/S-methyl-5'-thioadenosine phosphorylase / adenosine deaminase: LACC1.
(6) Hypoxanthine => Xanthine. Hypoxanthine + NAD+ + H2O <=> Xanthine + NADH + H+ (R01768, EC 1.17.1.4). Catalysed by xanthine dehydrogenase/oxidase: XDH (107112582). Alternatively: Hypoxanthine + Oxygen + H2O <=> Xanthine + Hydrogen peroxide (R01769, EC 1.17.3.2). Catalysed by xanthine dehydrogenase/oxidase: XDH.
(7) Xanthine => Urate. Xanthine + NAD+ + H2O <=> Urate + NADH + H+ (R02103, EC 1.17.1.4). Catalysed by xanthine dehydrogenase/oxidase: XDH. Alternatively: Xanthine + H2O + Oxygen <=> Urate + Hydrogen peroxide (R02107, EC 1.17.3.2). Catalysed by xanthine dehydrogenase/oxidase: XDH.

[Pyrimidine deoxyribonucleotide biosynthesis, UDP => dTTP (module M00938, complete in this genome)]
(1) UDP <=> dUDP. Reaction R02018 (RRM1, RRM2, RRM2B), as in step 7 of module M00053.
(2) dUDP <=> dUTP. Reaction R02331 (107106272, NME6, NME7, 107118130, 107118131, NME4, 107114991, 107120833), as in step 8 of module M00053.
(3) dUTP => dUMP. dUTP + H2O <=> dUMP + Diphosphate (R02100, EC 3.6.1.23). Catalysed by dUTP diphosphatase: DUT (107110935).
(4) dUMP => dTMP. dUMP + 5,10-Methylenetetrahydrofolate <=> Dihydrofolate + dTMP (R02101, EC 2.1.1.45). Catalysed by thymidylate synthase: TYMS (107122371).
(5) dTMP => dTDP. ATP + dTMP <=> ADP + dTDP (R02094, EC 2.7.4.9). Catalysed by dTMP kinase: DTYMK (107114553).
(6) dTDP <=> dTTP. ATP + dTDP <=> ADP + dTTP (R02093, EC 2.7.4.6). Catalysed by nucleoside-diphosphate kinase: 107106272, NME6, NME7, 107118130, 107118131, NME4; adenylate/nucleoside-diphosphate kinase: 107114991, 107120833.

[Adenine ribonucleotide biosynthesis, IMP => ADP,ATP (module M00049, complete in this genome)]
(1) IMP => N6-(1,2-Dicarboxyethyl)-AMP. GTP + IMP + L-Aspartate <=> GDP + Orthophosphate + N6-(1,2-Dicarboxyethyl)-AMP (R01135, EC 6.3.4.4). Catalysed by adenylosuccinate synthase: ADSS1 (107108182), 107111233, ADSS2 (107121512).
(2) N6-(1,2-Dicarboxyethyl)-AMP => AMP. N6-(1,2-Dicarboxyethyl)-AMP <=> Fumarate + AMP (R01083, EC 4.3.2.2). Catalysed by adenylosuccinate lyase: ADSL (107117130).
(3) AMP <=> ADP. ATP + AMP <=> 2 ADP (R00127, EC 2.7.4.3). Catalysed by adenylate kinase: 107105736, AK8 (107107267), 107111939, AK7 (107112653), AK5 (107113031), AK2 (107115954), 107120161, AK4 (107124603); adenylate kinase: AK6 (107112783); adenylate/nucleoside-diphosphate kinase: 107114991, 107120833. Alternatively: Nucleoside triphosphate + AMP <=> NDP + ADP (R00333, EC 2.7.4.10). Catalysed by nucleoside-triphosphate--adenylate kinase: AK3 (107107210).
(4) ADP <=> ATP. ATP + NDP <=> ADP + Nucleoside triphosphate (R00331, EC 2.7.4.6). Catalysed by nucleoside-diphosphate kinase: 107106272, NME6, NME7, 107118130, 107118131, NME4; adenylate/nucleoside-diphosphate kinase: 107114991, 107120833.

[Guanine ribonucleotide biosynthesis, IMP => GDP,GTP (module M00050, complete in this genome)]
(1) IMP => Xanthosine 5'-phosphate. IMP + NAD+ + H2O <=> Xanthosine 5'-phosphate + NADH + H+ (R01130, EC 1.1.1.205). Catalysed by IMP dehydrogenase: IMPDH1 (107111949), IMPDH2 (107119594).
(2) Xanthosine 5'-phosphate => GMP. ATP + Xanthosine 5'-phosphate + Ammonia <=> AMP + Diphosphate + GMP (R01230, EC 6.3.5.2). Catalysed by GMP synthase (glutamine-hydrolysing): GMPS (107122438). Alternatively: ATP + Xanthosine 5'-phosphate + L-Glutamine + H2O <=> AMP + Diphosphate + GMP + L-Glutamate (R01231, EC 6.3.5.2). Catalysed by GMP synthase (glutamine-hydrolysing): GMPS.
(3) GMP <=> GDP. ATP + GMP <=> ADP + GDP (R00332, EC 2.7.4.8). Catalysed by guanylate kinase: GUK1 (107111956).
(4) GDP <=> GTP. ATP + GDP <=> ADP + GTP (R00330, EC 2.7.4.6). Catalysed by nucleoside-diphosphate kinase: 107106272, NME6, NME7, 107118130, 107118131, NME4; adenylate/nucleoside-diphosphate kinase: 107114991, 107120833.

[Pyrimidine ribonucleotide biosynthesis, UMP => UDP/UTP,CDP/CTP (module M00052, complete in this genome)]
(1) UMP <=> UDP. ATP + UMP <=> ADP + UDP (R00158, EC 2.7.4.14). Catalysed by UMP-CMP kinase: CMPK1 (107121335); UMP-CMP kinase 2, mitochondrial: CMPK2 (107125572).
(2) UDP <=> UTP. ATP + UDP <=> ADP + UTP (R00156, EC 2.7.4.6). Catalysed by nucleoside-diphosphate kinase: 107106272, NME6, NME7, 107118130, 107118131, NME4; adenylate/nucleoside-diphosphate kinase: 107114991, 107120833.
(3) UTP => CTP. ATP + UTP + Ammonia <=> ADP + Orthophosphate + CTP (R00571, EC 6.3.4.2). Catalysed by CTP synthase: CTPS1 (107110854), CTPS2 (107115852). Alternatively: ATP + UTP + L-Glutamine + H2O <=> ADP + Orthophosphate + CTP + L-Glutamate (R00573, EC 6.3.4.2). Catalysed by CTP synthase: CTPS1, CTPS2.
(4) CTP <=> CDP. ATP + CDP <=> ADP + CTP (R00570, EC 2.7.4.6). Catalysed by nucleoside-diphosphate kinase: 107106272, NME6, NME7, 107118130, 107118131, NME4; adenylate/nucleoside-diphosphate kinase: 107114991, 107120833.

[Guanine ribonucleotide degradation, GMP => Urate (module M00959, complete in this genome)]
(1) GMP => Guanosine. GMP + H2O <=> Guanosine + Orthophosphate (R01227, EC 3.1.3.5). Catalysed by 5'-nucleotidase: 107109481, 107111111, NT5C1A, NT5C2, 107118672, NT5DC4, NT5M; 5'-nucleotidase: NT5E.
(2) Guanosine <=> Guanine. Guanosine + Orthophosphate <=> Guanine + alpha-D-Ribose 1-phosphate (R02147, EC 2.4.2.1). Catalysed by purine-nucleoside phosphorylase: PNP, 107119359; purine-nucleoside/S-methyl-5'-thioadenosine phosphorylase / adenosine deaminase: LACC1.
(3) Guanine => Xanthine. Guanine + H2O <=> Xanthine + Ammonia (R01676, EC 3.5.4.3). Catalysed by guanine deaminase: GDA (107106784).
(4) Xanthine => Urate. Reaction R02103 (XDH), as in step 7 of module M00958. Alternatively: Reaction R02107 (XDH), as in step 7 of module M00958.

[Further reactions]
ADP => AMP. ADP + H2O <=> AMP + Orthophosphate (R00122, EC 3.6.1.5). Catalysed by apyrase: ENTPD3 (107111486), ENTPD8 (107120421), ENTPD1 (107121141).
Adenine <=> AMP. AMP + Diphosphate <=> Adenine + 5-Phospho-alpha-D-ribose 1-diphosphate (R00190, EC 2.4.2.7). Catalysed by adenine phosphoribosyltransferase: APRT (107115628).
Hypoxanthine => IMP. IMP + Diphosphate <=> Hypoxanthine + 5-Phospho-alpha-D-ribose 1-diphosphate (R01132, EC 2.4.2.8). Catalysed by hypoxanthine phosphoribosyltransferase: 107109347, HPRT1 (107115642).
GDP => GMP. GDP + H2O <=> GMP + Orthophosphate (R00328, EC 3.6.1.5, 3.6.1.6). Catalysed by apyrase: ENTPD3, ENTPD8, ENTPD1; ectonucleoside triphosphate diphosphohydrolase 5/6: ENTPD6 (107111965), ENTPD5 (107123169); soluble calcium-activated nucleotidase 1: CANT1 (107115314); ectonucleoside triphosphate diphosphohydrolase 4: ENTPD4 (107107286).
GMP => IMP. IMP + Ammonia + NADP+ <=> GMP + NADPH + H+ (R01134, EC 1.7.1.7). Catalysed by GMP reductase: GMPR2 (107106249), 107114770.
Deoxyguanosine => dGMP. ATP + Deoxyguanosine <=> ADP + dGMP (R01967, EC 2.7.1.113). Catalysed by deoxycitidine/deoxyadenosine/deoxyguanosine kinase: 107123240, DCK (107123770); deoxyguanosine kinase: DGUOK (107120328).
dGMP => Deoxyguanosine. dGMP + H2O <=> Deoxyguanosine + Orthophosphate (R01968, EC 3.1.3.5, 3.1.3.89). Catalysed by 5'-nucleotidase: 107109481, 107111111, NT5C1A, NT5C2, 107118672, NT5DC4, NT5M; 5'-deoxynucleotidase: HDDC2 (107121018); 5'-nucleotidase: NT5E.
Deoxyguanosine <=> Guanine. Deoxyguanosine + Orthophosphate <=> Guanine + 2-Deoxy-D-ribose 1-phosphate (R01969, EC 2.4.2.1). Catalysed by purine-nucleoside phosphorylase: PNP, 107119359.
Guanine => GMP. GMP + Diphosphate <=> Guanine + 5-Phospho-alpha-D-ribose 1-diphosphate (R01229, EC 2.4.2.8). Catalysed by hypoxanthine phosphoribosyltransferase: 107109347, HPRT1.
dGMP <=> dGDP. ATP + dGMP <=> ADP + dGDP (R02090, EC 2.7.4.8). Catalysed by guanylate kinase: GUK1.
CDP => CMP. CDP + H2O <=> CMP + Orthophosphate (R00514, EC 3.6.1.5). Catalysed by apyrase: ENTPD3, ENTPD8, ENTPD1.
UMP => Uridine. UMP + H2O <=> Uridine + Orthophosphate (R00963, EC 3.1.3.5). Catalysed by 5'-nucleotidase: 107109481, 107111111, NT5C1A, NT5C2, 107118672, NT5DC4, NT5M; 5'-nucleotidase: NT5E.
Uridine => UMP. ATP + Uridine <=> ADP + UMP (R00964, EC 2.7.1.48). Catalysed by uridine kinase: UCK1 (107109056), UCKL1 (107111406), 107113785, UCK2 (107125002).
Uridine => UMP. GTP + Uridine <=> GDP + UMP (R00968, EC 2.7.1.48). Catalysed by uridine kinase: UCK1, UCKL1, 107113785, UCK2.
Uridine <=> Uracil. Uridine + Orthophosphate <=> Uracil + alpha-D-Ribose 1-phosphate (R01876, EC 2.4.2.3). Catalysed by uridine phosphorylase: UPP2 (107110735), 107124843, 107124844.
CMP => Cytidine. CMP + H2O <=> Cytidine + Orthophosphate (R00511, EC 3.1.3.5, 3.1.3.91). Catalysed by 5'-nucleotidase: 107109481, 107111111, NT5C1A, NT5C2, 107118672, NT5DC4, NT5M; 5'-nucleotidase: NT5E; 7-methylguanosine nucleotidase: NT5C3A (107105732), NT5C3B (107122130).
Cytidine => CMP. ATP + Cytidine <=> ADP + CMP (R00513, EC 2.7.1.48). Catalysed by uridine kinase: UCK1, UCKL1, 107113785, UCK2.
CMP <=> CDP. ATP + CMP <=> ADP + CDP (R00512, EC 2.7.4.14). Catalysed by UMP-CMP kinase: CMPK1; UMP-CMP kinase 2, mitochondrial: CMPK2.
Cytidine => CMP. GTP + Cytidine <=> GDP + CMP (R00517, EC 2.7.1.48). Catalysed by uridine kinase: UCK1, UCKL1, 107113785, UCK2.
Cytidine => Uridine. Cytidine + H2O <=> Uridine + Ammonia (R01878, EC 3.5.4.5). Catalysed by cytidine deaminase: CDA (107124499).
dCTP => dCMP. dCTP + H2O <=> dCMP + Diphosphate (R01668, EC 3.6.1.12). Catalysed by dCTP diphosphatase: DCTPP1 (107106259).
dCMP => dUMP. dCMP + H2O <=> dUMP + Ammonia (R01663, EC 3.5.4.12). Catalysed by dCMP deaminase: DCTD (107123673).
dUMP => dUDP. ATP + dUMP <=> ADP + dUDP (R02098, EC 2.7.4.9). Catalysed by dTMP kinase: DTYMK.
dUMP => Deoxyuridine. dUMP + H2O <=> Deoxyuridine + Orthophosphate (R02102, EC 3.1.3.5, 3.1.3.89). Catalysed by 5'-nucleotidase: 107109481, 107111111, NT5C1A, NT5C2, 107118672, NT5DC4, NT5M; 5'-deoxynucleotidase: HDDC2; 5'-nucleotidase: NT5E.
Deoxyuridine => dUMP. ATP + Deoxyuridine <=> ADP + dUMP (R02099, EC 2.7.1.21). Catalysed by thymidine kinase: TK2 (107121355), TK1 (107123326).
dCMP => Deoxycytidine. dCMP + H2O <=> Deoxycytidine + Orthophosphate (R01664, EC 3.1.3.5, 3.1.3.89). Catalysed by 5'-nucleotidase: 107109481, 107111111, NT5C1A, NT5C2, 107118672, NT5DC4, NT5M; 5'-deoxynucleotidase: HDDC2; 5'-nucleotidase: NT5E.
Deoxycytidine => dCMP. ATP + Deoxycytidine <=> ADP + dCMP (R01666, EC 2.7.1.74). Catalysed by deoxycitidine/deoxyadenosine/deoxyguanosine kinase: 107123240, DCK.
dCMP <=> dCDP. ATP + dCMP <=> ADP + dCDP (R01665, EC 2.7.4.14). Catalysed by UMP-CMP kinase: CMPK1; UMP-CMP kinase 2, mitochondrial: CMPK2.
Deoxycytidine => Deoxyuridine. Deoxycytidine + H2O <=> Deoxyuridine + Ammonia (R02485, EC 3.5.4.5). Catalysed by cytidine deaminase: CDA.
dTMP => Thymidine. dTMP + H2O <=> Thymidine + Orthophosphate (R01569, EC 3.1.3.5, 3.1.3.89). Catalysed by 5'-nucleotidase: 107109481, 107111111, NT5C1A, NT5C2, 107118672, NT5DC4, NT5M; 5'-deoxynucleotidase: HDDC2; 5'-nucleotidase: NT5E.
Thymidine => dTMP. ATP + Thymidine <=> ADP + dTMP (R01567, EC 2.7.1.21). Catalysed by thymidine kinase: TK2, TK1.
Thymidine <=> Thymine. Thymidine + Orthophosphate <=> Thymine + 2-Deoxy-D-ribose 1-phosphate (R01570, EC 2.4.2.4). Catalysed by thymidine phosphorylase: TYMP (107111916).
dTDP => dTMP. dTDP + H2O <=> dTMP + Orthophosphate (R02092, EC 3.6.1.5). Catalysed by apyrase: ENTPD3, ENTPD8, ENTPD1.
dTTP => dTDP. dTTP + H2O <=> dTDP + Orthophosphate (R02095, EC 3.6.1.5). Catalysed by apyrase: ENTPD3, ENTPD8, ENTPD1.
dTTP => dTMP. dTTP + H2O <=> dTMP + Diphosphate (R11323, EC 3.6.1.9, 3.6.1.-). Catalysed by ectonucleotide pyrophosphatase/phosphodiesterase family member 1/3: ENPP3 (107118871), ENPP1 (107118873); putative bifunctional nucleoside triphosphate pyrophosphatase / methyltransferase: ASMTL (107120381).
Adenosine <=> AMP. ATP + Adenosine <=> ADP + AMP (R00185, EC 2.7.1.20). Catalysed by adenosine kinase: ADK (107113223).
Adenosine <=> Adenine. Adenosine + Orthophosphate <=> Adenine + alpha-D-Ribose 1-phosphate (R01561, EC 2.4.2.1). Catalysed by purine-nucleoside phosphorylase: PNP, 107119359; purine-nucleoside/S-methyl-5'-thioadenosine phosphorylase / adenosine deaminase: LACC1.
Xanthine => Xanthosine 5'-phosphate. Xanthosine 5'-phosphate + Diphosphate <=> Xanthine + 5-Phospho-alpha-D-ribose 1-diphosphate (R02142, EC 2.4.2.8). Catalysed by hypoxanthine phosphoribosyltransferase: 107109347, HPRT1.
Xanthosine 5'-phosphate => Xanthosine. Xanthosine 5'-phosphate + H2O <=> Xanthosine + Orthophosphate (R02719, EC 3.1.3.5). Catalysed by 5'-nucleotidase: 107109481, 107111111, NT5C1A, NT5C2, 107118672, NT5DC4, NT5M; 5'-nucleotidase: NT5E.
Xanthosine <=> Xanthine. Xanthosine + Orthophosphate <=> Xanthine + alpha-D-Ribose 1-phosphate (R02297, EC 2.4.2.1). Catalysed by purine-nucleoside phosphorylase: PNP, 107119359.
ATP => ADP. ATP + H2O <=> ADP + Orthophosphate (R00086, EC 3.6.1.15, 3.6.1.5, 3.6.1.-). Catalysed by adenosinetriphosphatase: ENTPD2 (107123281); apyrase: ENTPD3, ENTPD8, ENTPD1; nucleoside-triphosphatase: NTPCR (107123955).
ATP => AMP. ATP + H2O <=> AMP + Diphosphate (R00087, EC 3.6.1.9). Catalysed by ectonucleotide pyrophosphatase/phosphodiesterase family member 1/3: ENPP3, ENPP1.
GTP => GDP. GTP + H2O <=> GDP + Orthophosphate (R00335, EC 3.6.1.5). Catalysed by apyrase: ENTPD3, ENTPD8, ENTPD1.
GTP => GMP. GTP + H2O <=> GMP + Diphosphate (R00426, EC 3.6.1.9). Catalysed by ectonucleotide pyrophosphatase/phosphodiesterase family member 1/3: ENPP3, ENPP1.
UTP => UDP. UTP + H2O <=> UDP + Orthophosphate (R00159, EC 3.6.1.5). Catalysed by apyrase: ENTPD3, ENTPD8, ENTPD1.
UTP => UMP. UTP + H2O <=> UMP + Diphosphate (R00662, EC 3.6.1.9, 3.6.1.-). Catalysed by ectonucleotide pyrophosphatase/phosphodiesterase family member 1/3: ENPP3, ENPP1; putative bifunctional nucleoside triphosphate pyrophosphatase / methyltransferase: ASMTL.
CTP => CMP. CTP + H2O <=> CMP + Diphosphate (R00515, EC 3.6.1.9, 3.6.1.-). Catalysed by ectonucleotide pyrophosphatase/phosphodiesterase family member 1/3: ENPP3, ENPP1; putative bifunctional nucleoside triphosphate pyrophosphatase / methyltransferase: ASMTL.
CTP => CDP. CTP + H2O <=> CDP + Orthophosphate (R00569, EC 3.6.1.5). Catalysed by apyrase: ENTPD3, ENTPD8, ENTPD1.
XTP => Xanthosine 5'-phosphate. XTP + H2O <=> Xanthosine 5'-phosphate + Diphosphate (R02720, EC 3.6.1.66). Catalysed by XTP/dITP diphosphohydrolase: ITPA (107121046).
dIDP <=> dITP. ATP + dIDP <=> ADP + dITP (R03530, EC 2.7.4.6). Catalysed by nucleoside-diphosphate kinase: 107106272, NME6, NME7, 107118130, 107118131, NME4; adenylate/nucleoside-diphosphate kinase: 107114991, 107120833.
dITP => 2'-Deoxyinosine 5'-phosphate. dITP + H2O <=> 2'-Deoxyinosine 5'-phosphate + Diphosphate (R03531, EC 3.6.1.66). Catalysed by XTP/dITP diphosphohydrolase: ITPA.
2'-Deoxyinosine 5'-phosphate => Deoxyinosine. 2'-Deoxyinosine 5'-phosphate + H2O <=> Deoxyinosine + Orthophosphate (R12958, EC 3.1.3.5, 3.1.3.89). Catalysed by 5'-nucleotidase: 107109481, 107111111, NT5C1A, NT5C2, 107118672, NT5DC4, NT5M; 5'-deoxynucleotidase: HDDC2; 5'-nucleotidase: NT5E.
Deoxyinosine <=> Hypoxanthine. Deoxyinosine + Orthophosphate <=> Hypoxanthine + 2-Deoxy-D-ribose 1-phosphate (R02748, EC 2.4.2.1). Catalysed by purine-nucleoside phosphorylase: PNP, 107119359.
dIDP => 2'-Deoxyinosine 5'-phosphate. dIDP + H2O <=> 2'-Deoxyinosine 5'-phosphate + Orthophosphate (R10235, EC 3.6.1.64). Catalysed by U8 snoRNA-decapping enzyme: 107108063.
ITP => IDP. ITP + H2O <=> IDP + Orthophosphate (R00719, EC 3.6.1.5). Catalysed by apyrase: ENTPD3, ENTPD8, ENTPD1.
IDP <=> ITP. ATP + IDP <=> ADP + ITP (R00722, EC 2.7.4.6). Catalysed by nucleoside-diphosphate kinase: 107106272, NME6, NME7, 107118130, 107118131, NME4; adenylate/nucleoside-diphosphate kinase: 107114991, 107120833.
IDP => IMP. IDP + H2O <=> IMP + Orthophosphate (R00961, EC 3.6.1.5, 3.6.1.6, 3.6.1.64). Catalysed by apyrase: ENTPD3, ENTPD8, ENTPD1; ectonucleoside triphosphate diphosphohydrolase 5/6: ENTPD6, ENTPD5; soluble calcium-activated nucleotidase 1: CANT1; ectonucleoside triphosphate diphosphohydrolase 4: ENTPD4; U8 snoRNA-decapping enzyme: 107108063.
dAMP <=> dADP. ATP + dAMP <=> ADP + dADP (R01547, EC 2.7.4.3). Catalysed by adenylate kinase: 107105736, AK8, 107111939, AK7, AK5, AK2, 107120161, AK4; adenylate kinase: AK6; adenylate/nucleoside-diphosphate kinase: 107114991, 107120833.
dAMP => Deoxyadenosine. dAMP + H2O <=> Deoxyadenosine + Orthophosphate (R02088, EC 3.1.3.5, 3.1.3.89). Catalysed by 5'-nucleotidase: 107109481, 107111111, NT5C1A, NT5C2, 107118672, NT5DC4, NT5M; 5'-deoxynucleotidase: HDDC2; 5'-nucleotidase: NT5E.
Deoxyadenosine => dAMP. ATP + Deoxyadenosine <=> ADP + dAMP (R02089, EC 2.7.1.76). Catalysed by deoxycitidine/deoxyadenosine/deoxyguanosine kinase: 107123240, DCK.
Deoxyadenosine => Deoxyinosine. Deoxyadenosine + H2O <=> Deoxyinosine + Ammonia (R02556, EC 3.5.4.4). Catalysed by adenosine deaminase: ADA; adenosine deaminase CECR1: ADA2.
Deoxyadenosine <=> Adenine. Deoxyadenosine + Orthophosphate <=> Adenine + 2-Deoxy-D-ribose 1-phosphate (R02557, EC 2.4.2.1). Catalysed by purine-nucleoside phosphorylase: PNP, 107119359.

[Modules complete in this genome]
Adenine ribonucleotide biosynthesis, IMP => ADP,ATP (M00049)
Guanine ribonucleotide biosynthesis, IMP => GDP,GTP (M00050)
Pyrimidine ribonucleotide biosynthesis, UMP => UDP/UTP,CDP/CTP (M00052)
Deoxyribonucleotide biosynthesis, ADP/GDP/CDP/UDP => dATP/dGTP/dCTP/dUTP (M00053)
Pyrimidine deoxyribonucleotide biosynthesis, UDP => dTTP (M00938)
Guanine ribonucleotide degradation, GMP => Urate (M00959)
Adenine ribonucleotide degradation, AMP => Urate (M00958)
